Cardiolipin Biosynthesis CL(18:0/18:1(11Z)/18:1(9Z)/22:5(4Z,7Z,10Z,13Z,16Z)) (SMP0093597, PW094618)

Organism: Rattus norvegicus
Category: Metabolic

Description:
Cardiolipin (CL) is an important component of the inner mitochondrial membrane where it constitutes about 20% of the total lipid composition. It is essential for the optimal function of numerous enzymes that are involved in mitochondrial energy metabolism (Wikipedia). Cardiolipin biosynthesis occurs mainly in the mitochondria, but there also exists an alternative synthesis route for CDP-diacylglycerol that takes place in the endoplasmic reticulum. This second route may supplement this pathway. All membrane-localized enzymes are coloured dark green in the image. First, dihydroxyacetone phosphate (or glycerone phosphate) from glycolysis is used by the cytosolic enzyme glycerol-3-phosphate dehydrogenase [NAD(+)] to synthesize sn-glycerol 3-phosphate. Second, the mitochondrial outer membrane enzyme glycerol-3-phosphate acyltransferase esterifies an acyl-group to the sn-1 position of sn-glycerol 3-phosphate to form 1-acyl-sn-glycerol 3-phosphate (lysophosphatidic acid or LPA). Third, the enzyme 1-acyl-sn-glycerol-3-phosphate acyltransferase converts LPA into phosphatidic acid (PA or 1,2-diacyl-sn-glycerol 3-phosphate) by esterifying an acyl-group to the sn-2 position of the glycerol backbone. PA is then transferred to the inner mitochondrial membrane to continue cardiolipin synthesis. Fourth, magnesium-dependent phosphatidate cytidylyltransferase catalyzes the conversion of PA into CDP-diacylglycerol. Fifth, CDP-diacylglycerol--glycerol-3-phosphate 3-phosphatidyltransferase synthesizes phosphatidylglycerophosphate (PGP). Sixth, phosphatidylglycerophosphatase and protein-tyrosine phosphatase dephosphorylates PGP to form phosphatidylglycerol (PG). Last, cardiolipin synthase catalyzes the synthesis of cardiolipin by transferring a phosphatidyl group from a second CDP-diacylglycerol to PG. It requires a divalent metal cation cofactor.

Proteins:
Phosphatidate cytidylyltransferase (Cds2, G3V8W2); Phosphatidylglycerophosphatase and protein-tyrosine phosphatase 1 (Ptpmt1, G3V7B6); CDP-diacylglycerol--glycerol-3-phosphate 3-phosphatidyltransferase (Pgs1, D4A5W8); Cardiolipin synthase (CMP-forming) (Crls1, Q5U2V5); Glycerol-3-phosphate dehydrogenase [NAD(+)] (Gpd1l, D3ZAP9); Glycerol-3-phosphate acyltransferase 2, mitochondrial (Gpat2, D3ZI76); 1-acylglycerol-3-phosphate O-acyltransferase 1

Metabolites:
CDP-DG(18:0/18:1(11Z)); CDP-DG(18:1(9Z)/22:5(4Z,7Z,10Z,13Z,16Z)); CL(18:0/18:1(11Z)/18:1(9Z)/22:5(4Z,7Z,10Z,13Z,16Z)); Coenzyme A; Cytidine monophosphate; Cytidine triphosphate; Dihydroxyacetone phosphate; Glycerol 3-phosphate; Hydrogen Ion; LPA(18:0/0:0); NAD; NADH; PA(18:0/18:1(11Z)); PG(18:0/18:1(11Z)); PGP(18:0/18:1(11Z)); Phosphate; Pyrophosphate; Stearoyl-CoA; Water; cis-Vaccenoyl-CoA

Reactions:
1. NADH + Dihydroxyacetone phosphate + Hydrogen Ion => NAD + Glycerol 3-phosphate; catalysed by Glycerol-3-phosphate dehydrogenase [NAD(+)], cytoplasmic (Gpd1l)
2. Stearoyl-CoA + Glycerol 3-phosphate => Coenzyme A + LPA(18:0/0:0); catalysed by Glycerol-3-phosphate acyltransferase 2, mitochondrial (Gpat2)
3. LPA(18:0/0:0) + cis-Vaccenoyl-CoA => Coenzyme A + PA(18:0/18:1(11Z)); catalysed by 1-acylglycerol-3-phosphate O-acyltransferase 1
4. Transport: PA(18:0/18:1(11Z)) [Mitochondrial Outer Membrane] => PA(18:0/18:1(11Z)) [Mitochondrial Inner Membrane]
5. Cytidine triphosphate + PA(18:0/18:1(11Z)) => CDP-DG(18:0/18:1(11Z)) + Pyrophosphate; catalysed by Phosphatidate cytidylyltransferase (Cds2); EC 2.7.7.41
6. CDP-DG(18:0/18:1(11Z)) + Glycerol 3-phosphate => Cytidine monophosphate + PGP(18:0/18:1(11Z)); catalysed by CDP-diacylglycerol--glycerol-3-phosphate 3-phosphatidyltransferase (Pgs1); EC 2.7.8.5
7. Water + PGP(18:0/18:1(11Z)) => PG(18:0/18:1(11Z)) + Phosphate; catalysed by Phosphatidylglycerophosphatase and protein-tyrosine phosphatase 1 (Ptpmt1)
8. PG(18:0/18:1(11Z)) + CDP-DG(18:1(9Z)/22:5(4Z,7Z,10Z,13Z,16Z)) => Cytidine monophosphate + CL(18:0/18:1(11Z)/18:1(9Z)/22:5(4Z,7Z,10Z,13Z,16Z)); catalysed by Cardiolipin synthase (CMP-forming) (Crls1)

Linked pathways:
Glycolysis via Dihydroxyacetone phosphate